One subsystem of Model Exported from COBRA Toolbox (emilpaulitz/PCM), a genome-scale metabolic model of an organism or community that the file does not name: 7 reactions and 1 gene.

1. D-mannose-6-phosphate aldose-ketose-isomerase, EC 5.3.1.8
   2 H+, proton + D-Mannose 6-phosphate + 0.447474 prot_standard → D-Fructose 6-phosphate  (chloroplast)
   Note: Evidence and GPR from Uniprot or BRENDA

2. D-mannose-6-phosphate aldose-ketose-isomerase (reversible), EC 5.3.1.8
   D-Fructose 6-phosphate + 0.447474 prot_standard → 2 H+, proton + D-Mannose 6-phosphate  (chloroplast)
   Note: Evidence and GPR from Uniprot or BRENDA

3. GTP:alpha-D-mannose-1-phosphate guanylyltransferase, EC 2.7.7.13
   H+, proton + D-Mannose 1-phosphate + Guanosine triphosphate + 0.447474 prot_standard → Diphosphate, Pyrophosphate + GDP-mannose  (chloroplast)
   Note: Imported from aragem model, gpr from Uniprot

4. D-mannose 6-phosphate 1,6-phosphomutase, EC 5.4.2.8
   2 H+, proton + D-Mannose 6-phosphate + 0.447474 prot_standard → D-Mannose 1-phosphate  (chloroplast)
   Note: Evidence and GPR from Uniprot or BRENDA

5. D-mannose 6-phosphate 1,6-phosphomutase (reversible), EC 5.4.2.8
   D-Mannose 1-phosphate + 0.447474 prot_standard → 2 H+, proton + D-Mannose 6-phosphate  (chloroplast)
   Note: Evidence and GPR from Uniprot or BRENDA

6. alpha-D-Glucose 6-phosphate ketol-isomerase (reversible), EC 5.3.1.9
   D-Fructose 6-phosphate + 0.0239154 prot_G01107 → alpha-D-Glucose 6-phosphate  (chloroplast)
   Genes: ATTul_0_4G31990

7. alpha-D-Glucose 6-phosphate ketol-isomerase, EC 5.3.1.9
   alpha-D-Glucose 6-phosphate + 0.00466817 prot_G01107 → D-Fructose 6-phosphate  (chloroplast)
   Genes: ATTul_0_4G31990

Subsystem: MetaCyc:GDP-mannose biosynthesis